One subsystem of AGORA2 Pseudomonas putida KT2440, a genome-scale metabolic model of Pseudomonas putida KT2440, version 2.01: 12 reactions and 14 genes.
Reactions are grouped by the subsystem they have in other AGORA2 strains.

- 5-amino-1-(5-phospho-D-ribosyl)imidazole-4-carboxylate + H+ => 5-amino-1-(5-phospho-D-ribosyl)imidazole + CO2 in the cytoplasm. 5aizc decarboxylase (EC 4.1.1.21), encoded by (PP_5336 and PP_5335) or PP_5335 or PP_5336.
- Adenosine + H2O + H+ => Inosine + Ammonium in the cytoplasm. Adenosine Deaminase (EC 3.5.4.4), encoded by PP_0591.
- Inosine + phosphate <=> Hypoxanthine + alpha-D-Ribose 1-phosphate in the cytoplasm. Purine-Nucleoside Phosphorylase (Inosine) (EC 2.4.2.1, 2.4.2.15), encoded by PP_5158.
- Deoxyinosine + phosphate <=> 2-Deoxy-D-ribose 1-phosphate + Hypoxanthine in the cytoplasm. Purine-Nucleoside Phosphorylase (Deoxyinosine) (EC 2.4.2.1, 2.4.2.4), encoded by PP_5158.
- 2-deoxyadenosine + phosphate <=> 2-Deoxy-D-ribose 1-phosphate + Adenine in the cytoplasm. Purine-Nucleoside Phosphorylase (Deoxyadenosine) (EC 2.4.2.1), encoded by PP_5158.
- Deoxyguanosine + phosphate <=> 2-Deoxy-D-ribose 1-phosphate + Guanine in the cytoplasm. Purine-Nucleoside Phosphorylase (Deoxyguanosine) (EC 2.4.2.1, 2.4.2.4), encoded by PP_5158.
- Guanine + H2O + H+ => Ammonium + Xanthine in the cytoplasm. Guanine Deaminase (EC 3.5.4.3), encoded by PP_2584 or PP_4281.
- 5-Phospho-alpha-D-ribose 1-diphosphate + Xanthine => Diphosphate + Xanthosine 5-phosphate in the cytoplasm. xanthine phosphoribosyltransferase (EC 2.4.2.22, 2.4.2.8), encoded by PP_0747 or PP_5265.
- H2O + NAD+ + Xanthine => H+ + NADH + Urate in the cytoplasm. Xanthine:NAD+ Oxidoreductase (EC 1.17.1.4), encoded by PP_3309 or (PP_4279 and PP_4278 and PP_4278).
- Guanosine + phosphate <=> Guanine + alpha-D-Ribose 1-phosphate in the cytoplasm. Purine-Nucleoside Phosphorylase (Guanosine) (EC 2.4.2.1, 2.4.2.15), encoded by PP_5158.
- Adenosine + H2O => Adenine + D-ribose in the cytoplasm. adenosine hydrolase (EC 3.2.2.8), encoded by PP_2460.
- H2O + IMP => Inosine + phosphate in the cytoplasm. 5-Nucleotidase (IMP) (EC 3.1.3.5, 3.1.3.99), encoded by PP_1414 or PP_2531.

Genes: PP_5336, PP_5335, PP_0591, PP_2460, PP_2584, PP_4281, PP_1414, PP_2531, PP_5158, PP_0747, PP_5265, PP_3309, PP_4279, PP_4278

Subsystem: Purine catabolism